BiGGr 300269_12, a genome-scale metabolic model of Shigella sonnei Ss046 (genome 300269.12): subsystems with one or two reactions
The model file names no subsystems; reactions are grouped by the subsystem or pathway that their identifiers have in BiGG, VMH, KEGG or MetaCyc, so a group may be only a fragment of its pathway.

- H2O + diphosphate(3-) → hydron + 2 phosphate in the cytosol. inorganic diphosphatase, encoded by JJOIKOHH_03153 or JJOIKOHH_02826 or JJOIKOHH_04803.
Subsystem: Inorganic polyphosphates metabolism

- (S)-malate(2-) + NAD(1-) ⇌ hydron + NADH(2-) + oxaloacetate(2-) in the cytosol. malate dehydrogenase (EC 1.1.1.299, 1.1.1.37), encoded by JJOIKOHH_03674.
Subsystem: Vitamins & Cofactor Biosynthesis

- H2O + NAD(1-) → adenosine 5'-monophosphate(2-) + 2 hydron + NMN(-) in the cytosol. NAD diphosphatase (EC 3.6.1.22, 3.6.1.9), encoded by JJOIKOHH_04540 or JJOIKOHH_02737.
Subsystem: Nicotinate and nicotinamide metabolism

- phosphonatoenolpyruvate + UDP-N-acetyl-alpha-D-glucosamine(2-) → phosphate + UDP-N-acetyl-3-O-(1-carboxylatovinyl)-alpha-D-glucosamine(3-) in the cytosol. UDP-N-acetylglucosamine 1-carboxyvinyltransferase, encoded by JJOIKOHH_03631.
Subsystem: Cell Wall/Membrane/Envelope Metabolism

- 2-amino-6-(hydroxymethyl)-7,8-dihydropteridin-4-ol + ATP(4-) → (2-amino-4-hydroxy-7,8-dihydropteridin-6-yl)methyl diphosphate(3-) + adenosine 5'-monophosphate(2-) + hydron in the cytosol. 6-hydroxymethyl-dihydropterin pyrophosphokinase, encoded by JJOIKOHH_00164.
Subsystem: Folate biosynthesis

- 2 H2O + dioxygen + 7H-purine-2,6,8-triol → 1-(5-hydroxy-2-oxo-2,3-dihydroimidazol-4-yl)urea + CO2 + hydrogen peroxide in the cytosol. uricase (EC 1.7.3.3), no gene assigned.
Subsystem: Nucleotides and nucleic acids

- ATP(4-) + D-tagatopyranose 1-phosphate(2-) → ADP(3-) + hydron + D-tagatofuranose 1,6-bisphosphate(4-) in the cytosol. Phosphofructokinase, encoded by JJOIKOHH_04452.
Subsystem: Carbohydrate Metabolism

- L-aspartate(1-) + carbamoyl phosphate(2-) → N-carbamoyl-L-aspartate(2-) + hydron + phosphate in the cytosol. aspartate carbamoyltransferase (EC 2.1.3.2), encoded by (JJOIKOHH_04820 and JJOIKOHH_04821) or JJOIKOHH_04821.
Subsystem: Pyrimidine metabolism

- H2O + O-phosphonato-L-homoserine(2-) → phosphate + L-threonine zwitterion in the cytosol. threonine synthase, encoded by JJOIKOHH_00003.
- H2O + L-histidinol phosphate(1-) → L-histidinol(1+) + phosphate in the cytosol. histidinol-phosphatase, encoded by JJOIKOHH_02290.
Subsystem: Amino Acid Metabolism

- H2O + melibiose → alpha-D-galactose + D-glucopyranose in the cytosol. a-galactosidase (melibiose) (EC 3.2.1.20, 3.2.1.22), encoded by JJOIKOHH_04679.
Subsystem: Galactose metabolism

- H2O + 1-(5-phosphonato-beta-D-ribosyl)-5'-AMP(4-) → 1-(5-phospho-beta-D-ribosyl)-5-[(5-phospho-beta-D-ribosylamino)methylideneamino]imidazole-4-carboxamide(4-) in the cytosol. phosphoribosyl-AMP cyclohydrolase (EC 3.5.4.19), encoded by JJOIKOHH_02294.
Subsystem: Amino acids and related molecules

- 2 hydrogen peroxide → 2 H2O + dioxygen in the cytosol. catalase (EC 1.11.1.21, 1.11.1.6), encoded by JJOIKOHH_01536 or JJOIKOHH_04486.
Subsystem: ROS Detoxification

- ATP(4-) + D-gluconate → 6-phosphonatooxy-D-gluconate + ADP(3-) + hydron in the cytosol. gluconokinase (EC 2.7.1.12), encoded by JJOIKOHH_03997 or JJOIKOHH_04848.
- 2-hydroxy-3-oxopropanoate + hydron + NADH(2-) ⇌ D-glycerate + NAD(1-) in the cytosol. tartronate semialdehyde reductase (EC 1.1.1, 1.1.1.60), encoded by JJOIKOHH_03573.
Subsystem: Carbohydrates and related molecules

- ATP(4-) + H2O → ADP(3-) + hydron + phosphate in the cytosol. ATP maintenance requirement (EC 3.6.1.15, 3.6.1.3, 3.6.1.5), no gene assigned.
Subsystem: Biomass and maintenance functions

- 2 glutathionate(1-) + hydrogen peroxide → glutathione disulfide(2-) + 2 H2O in the cytosol. glutathione peridoxase (EC 1.11.1.9), encoded by JJOIKOHH_01561.
Subsystem: Glutathione metabolism

- trans-aconitate(3-) ⇌ cis-aconitate(3-) in the cytosol. aconitate isomerase (spontaneous) (EC 5.3.3.7), spontaneous (no gene).
- trans-aconitate(3-) + (S)-S-adenosyl-L-methionine → (2E)-3-(methoxycarbonyl)pent-2-enedioate(2-) + S-adenosyl-L-homocysteine zwitterion in the cytosol. Trans-aconitate methyltransferase (EC 2.1.1.144), encoded by GAP.
Subsystem: Alternate Carbon

- betaine aldehyde + H2O + NAD(1-) → glycine betaine + 2 hydron + NADH(2-) in the cytosol. betaine-aldehyde dehydrogenase (EC 1.2.1.8), encoded by GAP.
Subsystem: Glycine, serine and threonine metabolism

- betaine aldehyde + H2O + NADP(3-) → glycine betaine + 2 hydron + NADPH(4-) in the cytosol. betaine-aldehyde dehydrogenase (EC 1.2.1.8), encoded by GAP.
Subsystem: Alternate Carbon and Nitrogen source, Amines and Polyamines Metabolism

- choline + NAD(1-) → betaine aldehyde + hydron + NADH(2-) in the cytosol. choline dehydrogenase (EC 1.1.1, 1.1.1.1), encoded by GAP.
Subsystem: Other Amino Acid Metabolism

- coenzyme A(4-) + 3-oxoadipyl-CoA(5-) → acetyl-CoA(4-) + succinyl-CoA(5-) in the cytosol. 3-oxoadipyl-CoA thiolase (EC 2.3.1.16, 2.3.1.174), encoded by GAP.
Subsystem: Benzoate degradation